Escherichia coli K12 SEED model (ModelSEED/ProjectNotebooks): Starch and sucrose metabolism
Organism: Escherichia coli K-12
9 reactions and 7 genes.
The model file names no subsystems; reactions are grouped by the subsystem or pathway that their identifiers have in BiGG, VMH, KEGG or MetaCyc, so a group may be only a fragment of its pathway.

- H2O + 6-Phosphosucrose → D-glucose-6-phosphate + D-Fructose in the cytosol. Sucrose 6-phosphate fructohydrolase (EC 3.2.1.26), encoded by unknown gene.
- H2O + Amylotriose → D-Glucose + Maltose in the cytosol. Maltodextrin glucosidase (maltotriose) (EC 2.4.1.8, 3.2.1.20), encoded by peg.400.
- Maltose + Amylotriose → D-Glucose + Maltotetraose in the cytosol. Amylomaltase (maltotriose) (EC 2.4.1.25), encoded by peg.3351.
- Maltose + Maltotetraose → D-Glucose + Maltopentaose in the cytosol. Amylomaltase (maltotetraose) (EC 2.4.1.25), encoded by peg.3351.
- Maltose + Maltopentaose → D-Glucose + Maltohexaose in the cytosol. Amylomaltase (maltopentaose) (EC 2.4.1.25), encoded by peg.3351.
- H2O + Trehalose 6-phosphate → Phosphate + H+ + TRHL in the cytosol. Trehalose-6-phosphate phosphohydrolase (EC 3.1.3.12), encoded by peg.1881.
- H2O + TRHL → 2 D-Glucose in the cytosol. alpha,alpha-Trehalose glucohydrolase (EC 3.2.1.28), encoded by (peg.1183) or (peg.3452).
- H2O + Trehalose 6-phosphate → D-Glucose + D-glucose-6-phosphate in the cytosol. alpha,alpha-Trehalose-6-phosphate phosphoglucohydrolase (EC 3.2.1.93), encoded by peg.4149.
- ATP + Glucose-1-phosphate → PPi + ADPglucose in the cytosol. ATP:alpha-D-glucose-1-phosphate adenyltransferase (EC 2.7.7.27), encoded by peg.3364.